One subsystem of filtered-Reactions.tbl (DriesClose/Validation-PaRMMoSaHN), a genome-scale metabolic model of an organism or community that the file does not name: 3 reactions and 2 genes.

1. ATP:D-fructose 6-phosphotransferase, EC 2.7.1.4
   ATP + D-Fructose -> H+ + ADP + D-fructose-6-phosphate  (cytosol)
   Genes: MAHDIM_03950 or MAHDIM_08080

2. ATP:D-fructose 6-phosphotransferase, EC 2.7.1.4
   ATP + D-Fructose -> H+ + ADP + 6-O-phosphonato-beta-D-fructofuranose  (cytosol)
   Genes: MAHDIM_03950 or MAHDIM_08080

3. ATP:D-fructose 6-phosphotransferase, EC 2.7.1.4
   ATP + FRUCTOSE -> H+ + ADP + 6-O-phosphonato-beta-D-fructofuranose  (cytosol)
   Genes: MAHDIM_03950 or MAHDIM_08080

Genes: MAHDIM_03950, MAHDIM_08080

Subsystem: sucrose degradation VII (sucrose 3-dehydrogenase)